Degradation of aromatic compounds - Pseudomonas sp. NC02
KEGG pathway psnc01220
Organism: Pseudomonas sp. NC02 (Prokaryotes > Bacteria > other Gammaproteobacteria > Pseudomonas)
Genes are placed on KEGG's reference pathway by orthology. The organism may not use every step.
Only part of this genome's gene assignments is listed here.
Class: Pathway map

Benzoate degradation, benzoate => catechol / methylbenzoate => methylcatechol (module M00551, complete in this genome):
(1) Benzoate => (1R,6S)-1,6-Dihydroxycyclohexa-2,4-diene-1-carboxylate. Benzoate + NADH + H+ + Oxygen <=> (1R,6S)-1,6-Dihydroxycyclohexa-2,4-diene-1-carboxylate + NAD+ (R05621, EC 1.14.12.10). Catalysed by benzoate/toluate 1,2-dioxygenase subunit alpha: C0058_16850; benzoate/toluate 1,2-dioxygenase subunit beta: benB (C0058_16845); benzoate/toluate 1,2-dioxygenase reductase component: C0058_16840.
(2) (1R,6S)-1,6-Dihydroxycyclohexa-2,4-diene-1-carboxylate => Catechol. (1R,6S)-1,6-Dihydroxycyclohexa-2,4-diene-1-carboxylate + NAD+ <=> Catechol + NADH + CO2 + H+ (R00813, EC 1.3.1.25). Catalysed by dihydroxycyclohexadiene carboxylate dehydrogenase: benD (C0058_16835).
(3) New starting compound: Toluate => cis-1,2-Dihydroxy-4-methylcyclohexa-3,5-diene-1-carboxylate. Toluate + Oxygen + NADH + H+ <=> cis-1,2-Dihydroxy-4-methylcyclohexa-3,5-diene-1-carboxylate + NAD+ (R05290, EC 1.14.12.-). Catalysed by benzoate/toluate 1,2-dioxygenase subunit alpha: C0058_16850; benzoate/toluate 1,2-dioxygenase subunit beta: benB; benzoate/toluate 1,2-dioxygenase reductase component: C0058_16840.
(4) cis-1,2-Dihydroxy-4-methylcyclohexa-3,5-diene-1-carboxylate => 4-Methylcatechol. cis-1,2-Dihydroxy-4-methylcyclohexa-3,5-diene-1-carboxylate + NAD+ <=> 4-Methylcatechol + CO2 + NADH + H+ (R05292, EC 1.3.1.67). Catalysed by dihydroxycyclohexadiene carboxylate dehydrogenase: benD.
(5) New starting compound: o-Toluate => 1,2-Dihydroxy-6-methylcyclohexa-3,5-dienecarboxylate. o-Toluate + Oxygen + NADH + H+ <=> 1,2-Dihydroxy-6-methylcyclohexa-3,5-dienecarboxylate + NAD+ (R05428, EC 1.14.12.-). Catalysed by benzoate/toluate 1,2-dioxygenase subunit alpha: C0058_16850; benzoate/toluate 1,2-dioxygenase subunit beta: benB; benzoate/toluate 1,2-dioxygenase reductase component: C0058_16840.
(6) 1,2-Dihydroxy-6-methylcyclohexa-3,5-dienecarboxylate => 2,3-Dihydroxytoluene. 1,2-Dihydroxy-6-methylcyclohexa-3,5-dienecarboxylate + NAD+ <=> 2,3-Dihydroxytoluene + NADH + CO2 + H+ (R05314, EC 1.3.1.68). Catalysed by dihydroxycyclohexadiene carboxylate dehydrogenase: benD.
(7) New starting compound: m-Methylbenzoate => 1,6-Dihydroxy-5-methylcyclohexa-2,4-dienecarboxylate. m-Methylbenzoate + NADH + Oxygen + H+ <=> 1,6-Dihydroxy-5-methylcyclohexa-2,4-dienecarboxylate + NAD+ (R05665, EC 1.14.12.-). Catalysed by benzoate/toluate 1,2-dioxygenase subunit alpha: C0058_16850; benzoate/toluate 1,2-dioxygenase subunit beta: benB; benzoate/toluate 1,2-dioxygenase reductase component: C0058_16840.
(8) 1,6-Dihydroxy-5-methylcyclohexa-2,4-dienecarboxylate => 2,3-Dihydroxytoluene. 1,6-Dihydroxy-5-methylcyclohexa-2,4-dienecarboxylate + NAD+ <=> 2,3-Dihydroxytoluene + CO2 + NADH + H+ (R05309, EC 1.3.1.-). Catalysed by dihydroxycyclohexadiene carboxylate dehydrogenase: benD.

Homoprotocatechuate degradation, homoprotocatechuate => 2-oxohept-3-enedioate (module M00533, complete in this genome):
(1) 3,4-Dihydroxyphenylacetate => 2-Hydroxy-5-carboxymethylmuconate semialdehyde. 3,4-Dihydroxyphenylacetate + Oxygen <=> 2-Hydroxy-5-carboxymethylmuconate semialdehyde (R03303, EC 1.13.11.15). Catalysed by 3,4-dihydroxyphenylacetate 2,3-dioxygenase: hpaD (C0058_11540).
(2) 2-Hydroxy-5-carboxymethylmuconate semialdehyde => 5-Carboxymethyl-2-hydroxymuconate. 2-Hydroxy-5-carboxymethylmuconate semialdehyde + NAD+ + H2O <=> 5-Carboxymethyl-2-hydroxymuconate + NADH + H+ (R04418, EC 1.2.1.60). Catalysed by 5-carboxymethyl-2-hydroxymuconic-semialdehyde dehydrogenase: hpaE (C0058_11545).
(3) 5-Carboxymethyl-2-hydroxymuconate <=> 5-Carboxy-2-oxohept-3-enedioate (R04379, EC 5.3.3.10). Catalysed by 5-carboxymethyl-2-hydroxymuconate isomerase: C0058_07515, C0058_11530.
(4) 5-Carboxy-2-oxohept-3-enedioate => 2-Hydroxyhepta-2,4-dienedioate. 5-Carboxy-2-oxohept-3-enedioate <=> 2-Hydroxyhepta-2,4-dienedioate + CO2 (R04380, EC 4.1.1.68). Catalysed by 5-oxopent-3-ene-1,2,5-tricarboxylate decarboxylase / 2-hydroxyhepta-2,4-diene-1,7-dioate isomerase: C0058_11550, C0058_11555.
(5) 2-Hydroxyhepta-2,4-dienedioate => 2-Oxohept-3-enedioate. 2-Oxohept-3-enedioate <=> 2-Hydroxyhepta-2,4-dienedioate (R04134, EC 5.3.3.-). Catalysed by 5-oxopent-3-ene-1,2,5-tricarboxylate decarboxylase / 2-hydroxyhepta-2,4-diene-1,7-dioate isomerase: C0058_11550, C0058_11555.

Catechol ortho-cleavage, catechol => 3-oxoadipate (module M00568, complete in this genome):
(1) Catechol => cis,cis-Muconate. Catechol + Oxygen <=> cis,cis-Muconate (R00817, EC 1.13.11.1). Catalysed by catechol 1,2-dioxygenase: catA (C0058_03615).
(2) cis,cis-Muconate <=> (S)-5-Oxo-2,5-dihydrofuran-2-acetate (R06989, EC 5.5.1.1). Catalysed by muconate cycloisomerase: C0058_03605.
(3) (S)-5-Oxo-2,5-dihydrofuran-2-acetate <=> 2-Oxo-2,3-dihydrofuran-5-acetate (R06990, EC 5.3.3.4). Catalysed by muconolactone D-isomerase: catC (C0058_03610).
(4) 2-Oxo-2,3-dihydrofuran-5-acetate => 3-Oxoadipate. 2-Oxo-2,3-dihydrofuran-5-acetate + H2O <=> 3-Oxoadipate (R02991, EC 3.1.1.24). Catalysed by 3-oxoadipate enol-lactonase: pcaD (C0058_06805), C0058_07835.

Further reactions:
2-Hydroxymuconate <=> gamma-Oxalocrotonate (R03966, EC 5.3.2.6). Catalysed by 4-oxalocrotonate tautomerase: C0058_01430, C0058_10350.
2-Hydroxy-5-methyl-cis,cis-muconate <=> 2-Oxo-5-methyl-cis-muconate (R05389, EC 5.3.2.6). Catalysed by 4-oxalocrotonate tautomerase: C0058_01430, C0058_10350.
4-Methylcatechol => 3-Methyl-cis,cis-hexadienedioate. 4-Methylcatechol + Oxygen <=> 3-Methyl-cis,cis-hexadienedioate (R05299, EC 1.13.11.1). Catalysed by catechol 1,2-dioxygenase: catA.
3-Methyl-cis,cis-hexadienedioate <=> 3-Methylmuconolactone (R09229, EC 5.5.1.1). Catalysed by muconate cycloisomerase: C0058_03605.
Toluate => cis-1,2-Dihydroxy-4-methylcyclohexa-3,5-diene-1-carboxylate. Toluate + Oxygen + NADPH + H+ <=> cis-1,2-Dihydroxy-4-methylcyclohexa-3,5-diene-1-carboxylate + NADP+ (R05291, EC 1.14.12.-). Catalysed by benzoate/toluate 1,2-dioxygenase subunit alpha: C0058_16850; benzoate/toluate 1,2-dioxygenase subunit beta: benB; benzoate/toluate 1,2-dioxygenase reductase component: C0058_16840.
cis-1,2-Dihydroxy-4-methylcyclohexa-3,5-diene-1-carboxylate => 4-Methylcatechol. cis-1,2-Dihydroxy-4-methylcyclohexa-3,5-diene-1-carboxylate + NADP+ <=> 4-Methylcatechol + CO2 + NADPH + H+ (R05293, EC 1.3.1.67). Catalysed by dihydroxycyclohexadiene carboxylate dehydrogenase: benD.
3,4-Dihydroxybenzoate => 3-Carboxy-cis,cis-muconate. 3,4-Dihydroxybenzoate + Oxygen <=> 3-Carboxy-cis,cis-muconate (R01631, EC 1.13.11.3). Catalysed by protocatechuate 3,4-dioxygenase, alpha subunit: pcaG (C0058_06790); protocatechuate 3,4-dioxygenase, beta subunit: pcaH (C0058_06785).
3-Carboxy-cis,cis-muconate => 2-Carboxy-2,5-dihydro-5-oxofuran-2-acetate. 2-Carboxy-2,5-dihydro-5-oxofuran-2-acetate <=> 3-Carboxy-cis,cis-muconate (R03307, EC 5.5.1.2). Catalysed by 3-carboxy-cis,cis-muconate cycloisomerase: C0058_06800.
2-Carboxy-2,5-dihydro-5-oxofuran-2-acetate => 2-Oxo-2,3-dihydrofuran-5-acetate. 2-Carboxy-2,5-dihydro-5-oxofuran-2-acetate <=> 2-Oxo-2,3-dihydrofuran-5-acetate + CO2 (R03470, EC 4.1.1.44). Catalysed by 4-carboxymuconolactone decarboxylase: pcaC (C0058_06810), C0058_12465, C0058_17435, C0058_20725, C0058_27560.
4-Hydroxybenzoate => 3,4-Dihydroxybenzoate. 4-Hydroxybenzoate + Oxygen + NADPH + H+ <=> 3,4-Dihydroxybenzoate + NADP+ + H2O (R01298, EC 1.14.13.2). Catalysed by p-hydroxybenzoate 3-monooxygenase: pobA (C0058_07570).
Benzoate => (1R,6S)-1,6-Dihydroxycyclohexa-2,4-diene-1-carboxylate. Benzoate + NADPH + H+ + Oxygen <=> (1R,6S)-1,6-Dihydroxycyclohexa-2,4-diene-1-carboxylate + NADP+ (R05622, EC 1.14.12.10). Catalysed by benzoate/toluate 1,2-dioxygenase subunit alpha: C0058_16850; benzoate/toluate 1,2-dioxygenase subunit beta: benB; benzoate/toluate 1,2-dioxygenase reductase component: C0058_16840.
Phenol => 4-Hydroxybenzoate. 4-Hydroxybenzoate <=> Phenol + CO2 (R01238, EC 4.1.1.61). Catalysed by flavin prenyltransferase: C0058_28670.
4-Hydroxyphenylacetate => 3,4-Dihydroxyphenylacetate. 4-Hydroxyphenylacetate + Oxygen + NADH + H+ <=> 3,4-Dihydroxyphenylacetate + NAD+ + H2O (R02698, EC 1.14.14.9). Catalysed by flavin reductase (NADH): hpaC (C0058_12695).
1-Hydroxymethylnaphthalene => 1-Naphthaldehyde. 1-Hydroxymethylnaphthalene + NAD+ <=> 1-Naphthaldehyde + NADH + H+ (R06917, EC 1.1.1.1). Catalysed by S-(hydroxymethyl)glutathione dehydrogenase / alcohol dehydrogenase: C0058_06355; alcohol dehydrogenase: C0058_07020, C0058_13140.
(2-Naphthyl)methanol => 2-Naphthaldehyde. (2-Naphthyl)methanol + NAD+ <=> 2-Naphthaldehyde + NADH + H+ (R06927, EC 1.1.1.1). Catalysed by S-(hydroxymethyl)glutathione dehydrogenase / alcohol dehydrogenase: C0058_06355; alcohol dehydrogenase: C0058_07020, C0058_13140.
2-Fluorobenzoate => 6-Fluorocyclohexadiene-cis,cis-1,2-diol-1-carboxylate. 2-Fluorobenzoate + NADH + H+ + Oxygen <=> 6-Fluorocyclohexadiene-cis,cis-1,2-diol-1-carboxylate + NAD+ (R08101, EC 1.14.12.10). Catalysed by benzoate/toluate 1,2-dioxygenase subunit alpha: C0058_16850; benzoate/toluate 1,2-dioxygenase subunit beta: benB; benzoate/toluate 1,2-dioxygenase reductase component: C0058_16840.
3-Fluorobenzoate => 5-Fluorocyclohexadiene-cis,cis-1,2-diol-1-carboxylate. 3-Fluorobenzoate + NADH + H+ + Oxygen <=> 5-Fluorocyclohexadiene-cis,cis-1,2-diol-1-carboxylate + NAD+ (R08109, EC 1.14.12.10). Catalysed by benzoate/toluate 1,2-dioxygenase subunit alpha: C0058_16850; benzoate/toluate 1,2-dioxygenase subunit beta: benB; benzoate/toluate 1,2-dioxygenase reductase component: C0058_16840.
5-Fluorocyclohexadiene-cis,cis-1,2-diol-1-carboxylate => 4-Fluorocatechol. 5-Fluorocyclohexadiene-cis,cis-1,2-diol-1-carboxylate + NAD+ <=> 4-Fluorocatechol + NADH + CO2 + H+ (R08112, EC 1.3.1.25). Catalysed by dihydroxycyclohexadiene carboxylate dehydrogenase: benD.
4-Fluorobenzoate => 4-Fluorocyclohexadiene-cis,cis-1,2-diol-1-carboxylate. 4-Fluorobenzoate + NADH + H+ + Oxygen <=> 4-Fluorocyclohexadiene-cis,cis-1,2-diol-1-carboxylate + NAD+ (R08110, EC 1.14.12.10). Catalysed by benzoate/toluate 1,2-dioxygenase subunit alpha: C0058_16850; benzoate/toluate 1,2-dioxygenase subunit beta: benB; benzoate/toluate 1,2-dioxygenase reductase component: C0058_16840.
4-Fluorocyclohexadiene-cis,cis-1,2-diol-1-carboxylate => 4-Fluorocatechol. 4-Fluorocyclohexadiene-cis,cis-1,2-diol-1-carboxylate + NAD+ <=> 4-Fluorocatechol + NADH + CO2 + H+ (R08113, EC 1.3.1.25). Catalysed by dihydroxycyclohexadiene carboxylate dehydrogenase: benD.

Modules complete in this genome:
Homoprotocatechuate degradation, homoprotocatechuate => 2-oxohept-3-enedioate (M00533)
Benzoate degradation, benzoate => catechol / methylbenzoate => methylcatechol (M00551)
Catechol ortho-cleavage, catechol => 3-oxoadipate (M00568)
